Cardiolipin Biosynthesis CL(a-13:0/a-25:0/i-12:0/i-15:0) (SMP0045051, PW045955)

Organism: Homo sapiens
Category: Disease

Summary
Cardiolipin (CL) is an important component of the inner mitochondrial membrane where it constitutes about 20% of the total lipid composition. It is essential for the optimal function of numerous enzymes that are involved in mitochondrial energy metabolism. (Wikipedia) Cardiolipin biosynthesis occurs mainly in the mitochondria, but there also exists an alternative synthesis route for CDP-diacylglycerol that takes place in the endoplasmic reticulum. This second route may supplement this pathway. All membrane-localized enzymes are coloured dark green in the image. First, dihydroxyacetone phosphate (or glycerone phosphate) from glycolysis is used by the cytosolic enzyme glycerol-3-phosphate dehydrogenase [NAD(+)] to synthesize sn-glycerol 3-phosphate. Second, the mitochondrial outer membrane enzyme glycerol-3-phosphate acyltransferase esterifies an acyl-group to the sn-1 position of sn-glycerol 3-phosphate to form 1-acyl-sn-glycerol 3-phosphate (lysophosphatidic acid or LPA). Third, the enzyme 1-acyl-sn-glycerol-3-phosphate acyltransferase converts LPA into phosphatidic acid (PA or 1,2-diacyl-sn-glycerol 3-phosphate) by esterifying an acyl-group to the sn-2 position of the glycerol backbone. PA is then transferred to the inner mitochondrial membrane to continue cardiolipin synthesis. Fourth, magnesium-dependent phosphatidate cytidylyltransferase catalyzes the conversion of PA into CDP-diacylglycerol. Fifth, CDP-diacylglycerol--glycerol-3-phosphate 3-phosphatidyltransferase synthesizes phosphatidylglycerophosphate (PGP). Sixth, phosphatidylglycerophosphatase and protein-tyrosine phosphatase dephosphorylates PGP to form phosphatidylglycerol (PG). Last, cardiolipin synthase catalyzes the synthesis of cardiolipin by transferring a phosphatidyl group from a second CDP-diacylglycerol to PG. It requires a divalent metal cation cofactor. Newly synthesized cardiolipins undergo remodeling, a process carried out by the enzyme tafazzin. A mutated tafazzin gene disrupts this post-synthetic remodeling and causes Barth syndrome (BTHS), an X-linked human disease (PMID: 16973164). BTHS patients seem to lack acyl specificity and consequently, many potential cardiolipin species can exist (PMID: 16226238).

Reactions and transport
1. NADH + Dihydroxyacetone phosphate + Hydrogen Ion => NAD + Glycerol 3-phosphate; catalysed by Glycerol-3-phosphate dehydrogenase [NAD(+)], cytoplasmic (GPD1)
2. Anteisotridecanoyl-CoA + Glycerol 3-phosphate => Coenzyme A + LPA(a-13:0/0:0); catalysed by Glycerol-3-phosphate acyltransferase 1, mitochondrial (GPAM)
3. Anteisopentacosanoyl-CoA + LPA(a-13:0/0:0) => Coenzyme A + PA(a-13:0/a-25:0); catalysed by 1-acyl-sn-glycerol-3-phosphate acyltransferase epsilon (AGPAT5)
4. Cytidine triphosphate + PA(a-13:0/a-25:0) => CDP-DG(a-13:0/a-25:0) + Pyrophosphate; catalysed by Phosphatidate cytidylyltransferase 2 (CDS2); EC 2.7.7.41
5. CDP-DG(a-13:0/a-25:0) + Glycerol 3-phosphate => PGP(a-13:0/a-25:0) + Cytidine monophosphate; catalysed by CDP-diacylglycerol--glycerol-3-phosphate 3-phosphatidyltransferase, mitochondrial (PGS1); EC 2.7.8.5
6. PGP(a-13:0/a-25:0) + Water => PG(a-13:0/a-25:0) + Phosphate; catalysed by Phosphatidylglycerophosphatase and protein-tyrosine phosphatase 1 (PTPMT1)
7. PG(a-13:0/a-25:0) + CDP-DG(i-12:0/i-15:0) => Cytidine monophosphate + CL(a-13:0/a-25:0/i-12:0/i-15:0); catalysed by Cardiolipin synthase (CRLS1)

Linked pathways
Glycolysis via Dihydroxyacetone phosphate

Proteins
Phosphatidate cytidylyltransferase 2 (CDS2, O95674); Cardiolipin synthase (CRLS1, Q9UJA2); CDP-diacylglycerol--glycerol-3-phosphate 3-phosphatidyltransferase, mitochondrial (PGS1, Q32NB8); Glycerol-3-phosphate acyltransferase 1, mitochondrial (GPAM, Q9HCL2); Glycerol-3-phosphate dehydrogenase [NAD(+)], cytoplasmic (GPD1, P21695); Phosphatidylglycerophosphatase and protein-tyrosine phosphatase 1 (PTPMT1, Q8WUK0); 1-acyl-sn-glycerol-3-phosphate acyltransferase epsilon (AGPAT5, Q9NUQ2)

Metabolites
Anteisopentacosanoyl-CoA; Anteisotridecanoyl-CoA; CDP-DG(a-13:0/a-25:0); CDP-DG(i-12:0/i-15:0); CL(a-13:0/a-25:0/i-12:0/i-15:0); Coenzyme A; Cytidine monophosphate; Cytidine triphosphate; Dihydroxyacetone phosphate; Glycerol 3-phosphate; Hydrogen Ion; LPA(a-13:0/0:0); NAD; NADH; PA(a-13:0/a-25:0); PG(a-13:0/a-25:0); PGP(a-13:0/a-25:0); Phosphate; Pyrophosphate; Water

References
PMID 16678169, PMID 21173190, PMID 22409430, PMID 18238778, PMID 16460752, PMID 24549054, PMID 7772607, PMID 14702039, PMID 17974005